Glycerophospholipid metabolism in Lactiplantibacillus plantarum WCFS1
Subsystem of model_Lplantarum_sampler (BioSystemsUM/merlinv4_paper), a genome-scale metabolic model of Lactiplantibacillus plantarum WCFS1. It holds 10 reactions and 12 genes.

1. sn-Glycero-3-phosphoethanolamine + H2O <=> Ethanolamine + sn-Glycerol 3-phosphate, EC 3.1.4.46, 3.1.4.2
   H2O + sn-Glycero-3-phosphoethanolamine <=> sn-Glycerol 3-phosphate + Ethanolamine  (inside)
   Genes: lp_2582 or lp_1328 or lp_2344

2. CDP-diacylglycerol + sn-Glycerol 3-phosphate <=> CMP + Phosphatidylglycerophosphate, EC 2.7.8.5
   sn-Glycerol 3-phosphate + CDP-diacylglycerol <=> CMP + Phosphatidylglycerophosphate  (inside)
   Genes: lp_2303

3. Acyl phosphate + sn-Glycerol 3-phosphate <=> 1-Acyl-sn-glycerol 3-phosphate + Orthophosphate, EC 2.3.1.275
   sn-Glycerol 3-phosphate + Acyl phosphate <=> 1-Acyl-sn-glycerol 3-phosphate + Orthophosphate  (inside)
   Genes: lp_1842

4. sn-Glycerol 3-phosphate + Oxygen <=> Glycerone phosphate + Hydrogen peroxide, EC 1.1.3.21
   Oxygen + sn-Glycerol 3-phosphate <=> Glycerone phosphate + Hydrogen peroxide  (inside)
   Genes: lp_0371

5. sn-Glycerol 3-phosphate + NADP+ <=> Glycerone phosphate + NADPH + H+, EC 1.1.1.94
   sn-Glycerol 3-phosphate + NADP+ <=> H+ + Glycerone phosphate + NADPH  (inside)
   Genes: lp_0756

6. sn-Glycerol 3-phosphate + NAD+ <=> Glycerone phosphate + NADH + H+, EC 1.1.1.8, 1.1.1.94
   sn-Glycerol 3-phosphate + NAD+ <=> H+ + Glycerone phosphate + NADH  (inside)
   Genes: lp_0756

7. sn-Glycero-3-phosphocholine + H2O <=> Choline + sn-Glycerol 3-phosphate, EC 3.1.4.46, 3.1.4.2
   H2O + sn-Glycero-3-phosphocholine <=> Choline + sn-Glycerol 3-phosphate  (inside)
   Genes: lp_1328 or lp_2582 or lp_2344

8. CTP + sn-Glycerol 3-phosphate <=> Diphosphate + CDP-glycerol, EC 2.7.7.39
   sn-Glycerol 3-phosphate + CTP <=> Diphosphate + CDP-glycerol  (inside)
   Genes: lp_0267 or lp_1248

9. ATP + 1,2-Diacyl-sn-glycerol <=> ADP + Phosphatidate, EC 2.7.1.107
   ATP + 1,2-Diacyl-sn-glycerol <=> ADP + Phosphatidate  (inside)
   Genes: lp_1968 or lp_1150

10. CTP + Phosphatidate <=> Diphosphate + CDP-diacylglycerol, EC 2.7.7.41
   Phosphatidate + CTP <=> Diphosphate + CDP-diacylglycerol  (inside)
   Genes: lp_2050

Genes: lp_2582, lp_1328, lp_2344, lp_2303, lp_1842, lp_2050, lp_0371, lp_0756, lp_0267, lp_1248, lp_1968, lp_1150